One subsystem of SRR9220223.asm1 (Gibbons-Lab/2021_microbiome_course_data), a genome-scale metabolic model of an organism or community that the file does not name: 3 reactions and 3 genes.
The model file names no subsystems; reactions are grouped by the subsystem or pathway that their identifiers have in BiGG, VMH, KEGG or MetaCyc, so a group may be only a fragment of its pathway.

1. Myo-inositol 1-phosphatase
   H2O + 1D-myo-Inositol 1-phosphate → Myo-Inositol + Phosphate  (cytosol)
   Genes: k141_307_12

2. UDP-N-acetylglucosamine diphosphorylase
   N-Acetyl-D-glucosamine 1-phosphate + UTP + H+ → Diphosphate + UDP-N-acetyl-D-glucosamine  (cytosol)
   Genes: k141_256_17

3. UDP-N-acetylglucosamine 1-carboxyvinyltransferase
   Phosphoenolpyruvate + UDP-N-acetyl-D-glucosamine → Phosphate + UDP-N-acetyl-3-O-(1-carboxyvinyl)-D-glucosamine  (cytosol)
   Genes: k141_98_34

Subsystem: Cell Wall/Membrane/Envelope Metabolism